# Metabolic pathways - Streptomyces sp. HU2014 (part 2 of 4)
KEGG pathway sthu01100
Organism: Streptomyces sp. HU2014 (Prokaryotes > Bacteria > Actinomycetota > Streptomyces)
Genes are placed on KEGG's reference pathway by orthology. The organism may not use every step.
Only part of this genome's gene assignments is listed here.

[Purine degradation, xanthine => urea (module M00546, complete in this genome)]
3. 5-Hydroxyisourate <=> 5-Hydroxy-2-oxo-4-ureido-2,5-dihydro-1H-imidazole-5-carboxylate. 5-Hydroxyisourate + H2O <=> 5-Hydroxy-2-oxo-4-ureido-2,5-dihydro-1H-imidazole-5-carboxylate (R06601, EC 3.5.2.17). Catalysed by 5-hydroxyisourate hydrolase: uraH (M1P56_23770).
4. 5-Hydroxy-2-oxo-4-ureido-2,5-dihydro-1H-imidazole-5-carboxylate <=> (S)-Allantoin. Reaction R06604.
5. (S)-Allantoin <=> Allantoate. (S)-Allantoin + H2O <=> Allantoate (R02425, EC 3.5.2.5). Catalysed by allantoinase: allB (M1P56_23725).
6. Allantoate <=> Urea. Allantoate + H2O <=> (S)-Ureidoglycolate + Urea (R02422, EC 3.5.3.4). Catalysed by allantoicase: alc (M1P56_23720).

[Leucine biosynthesis, 2-oxoisovalerate => 2-oxoisocaproate (module M00432, complete in this genome)]
1. 3-Methyl-2-oxobutanoic acid + Acetyl-CoA <=> alpha-Isopropylmalate. alpha-Isopropylmalate + CoA <=> Acetyl-CoA + 3-Methyl-2-oxobutanoic acid + H2O (R01213, EC 2.3.3.13). Catalysed by 2-isopropylmalate synthase: leuA (M1P56_05055), cimA (M1P56_26905).
2. alpha-Isopropylmalate => (2R,3S)-3-Isopropylmalate. alpha-Isopropylmalate <=> 2-Isopropylmaleate + H2O (R03968, EC 4.2.1.33). Catalysed by 3-isopropylmalate/(R)-2-methylmalate dehydratase large subunit: leuC (M1P56_26765); 3-isopropylmalate/(R)-2-methylmalate dehydratase small subunit: leuD (M1P56_26760). Then: (2R,3S)-3-Isopropylmalate <=> 2-Isopropylmaleate + H2O (R04001, EC 4.2.1.33). Catalysed by 3-isopropylmalate/(R)-2-methylmalate dehydratase large subunit: leuC; 3-isopropylmalate/(R)-2-methylmalate dehydratase small subunit: leuD.
3. (2R,3S)-3-Isopropylmalate <=> 4-Methyl-2-oxopentanoate. (2R,3S)-3-Isopropylmalate + NAD+ <=> (2S)-2-Isopropyl-3-oxosuccinate + NADH + H+ (R04426, EC 1.1.1.85). Catalysed by 3-isopropylmalate dehydrogenase: M1P56_26920. Then: 4-Methyl-2-oxopentanoate + CO2 <=> (2S)-2-Isopropyl-3-oxosuccinate (R01652). Non-enzymatic.

[Lipoic acid biosynthesis, plants and bacteria, octanoyl-ACP => dihydrolipoyl-E2/H (module M00881, complete in this genome)]
1. Octanoyl-[acp] <=> [Lipoyl-carrier protein E2]-N6-octanoyl-L-lysine. Octanoyl-[acp] + Lipoyl-carrier protein E2 <=> [Lipoyl-carrier protein E2]-N6-octanoyl-L-lysine + Acyl-carrier protein (R12427, EC 2.3.1.181). Catalysed by lipoyl(octanoyl) transferase: lipB (M1P56_06250).
2. [Lipoyl-carrier protein E2]-N6-octanoyl-L-lysine <=> Enzyme N6-(dihydrolipoyl)lysine. [Lipoyl-carrier protein E2]-N6-octanoyl-L-lysine + [Fe-S] cluster scaffold protein carrying a [4Fe-4S]2+ cluster + 2 S-Adenosyl-L-methionine + 2 Reduced [2Fe-2S] ferredoxin + 8 H+ <=> Enzyme N6-(dihydrolipoyl)lysine + [Fe-S] cluster scaffold protein + 2 Hydrogen sulfide + 4 Fe2+ + 2 L-Methionine + 2 5'-Deoxyadenosine + 2 Oxidized [2Fe-2S] ferredoxin (R12423, EC 2.8.1.8). Catalysed by lipoyl synthase: lipA (M1P56_06245).
3. From the substrate of step 1: Octanoyl-[acp] <=> [Glycine cleavage system H]-N6-octanoyl-L-lysine. Octanoyl-[acp] + Glycine cleavage system H <=> [Glycine cleavage system H]-N6-octanoyl-L-lysine + Acyl-carrier protein (R12428, EC 2.3.1.181). Catalysed by lipoyl(octanoyl) transferase: lipB.
4. [Glycine cleavage system H]-N6-octanoyl-L-lysine <=> Dihydrolipoylprotein. [Glycine cleavage system H]-N6-octanoyl-L-lysine + [Fe-S] cluster scaffold protein carrying a [4Fe-4S]2+ cluster + 2 S-Adenosyl-L-methionine + 2 Reduced [2Fe-2S] ferredoxin + 8 H+ <=> Dihydrolipoylprotein + [Fe-S] cluster scaffold protein + 2 Hydrogen sulfide + 4 Fe2+ + 2 L-Methionine + 2 5'-Deoxyadenosine + 2 Oxidized [2Fe-2S] ferredoxin (R12424, EC 2.8.1.8). Catalysed by lipoyl synthase: lipA.

[Ornithine-ammonia cycle (module M00978, complete in this genome)]
1. Ammonia <=> L-Glutamine. ATP + L-Glutamate + Ammonia <=> ADP + Orthophosphate + L-Glutamine (R00253, EC 6.3.1.2). Catalysed by glutamine synthetase: glnA (M1P56_06115), M1P56_15025.
2. L-Glutamine <=> Carbamoyl phosphate. 2 ATP + L-Glutamine + HCO3- + H2O <=> 2 ADP + Orthophosphate + L-Glutamate + Carbamoyl phosphate (R00575, EC 6.3.5.5). Catalysed by carbamoyl-phosphate synthase large subunit: carB (M1P56_09565); carbamoyl-phosphate synthase small subunit: carA (M1P56_09560).
3. Carbamoyl phosphate <=> L-Citrulline. Carbamoyl phosphate + L-Ornithine <=> Orthophosphate + L-Citrulline (R01398, EC 2.1.3.3). Catalysed by ornithine carbamoyltransferase: argF (M1P56_24805).
4. L-Citrulline <=> N-(L-Arginino)succinate. Reaction R01954.
5. N-(L-Arginino)succinate <=> L-Arginine. N-(L-Arginino)succinate <=> Fumarate + L-Arginine (R01086, EC 4.3.2.1). Catalysed by argininosuccinate lyase: argH (M1P56_09115).
6. L-Arginine <=> CO2 + Ammonia. Reaction R13308.

[C10-C20 isoprenoid biosynthesis, bacteria (module M00364, complete in this genome)]
1. Dimethylallyl diphosphate + Isopentenyl diphosphate <=> Geranyl diphosphate. Dimethylallyl diphosphate + Isopentenyl diphosphate <=> Diphosphate + Geranyl diphosphate (R01658, EC 2.5.1.1). Catalysed by geranylgeranyl diphosphate synthase, type I: M1P56_04185.
2. Geranyl diphosphate + Isopentenyl diphosphate <=> trans,trans-Farnesyl diphosphate. Geranyl diphosphate + Isopentenyl diphosphate <=> Diphosphate + trans,trans-Farnesyl diphosphate (R02003, EC 2.5.1.10). Catalysed by geranylgeranyl diphosphate synthase, type I: M1P56_04185.
3. trans,trans-Farnesyl diphosphate + Isopentenyl diphosphate <=> Geranylgeranyl diphosphate. trans,trans-Farnesyl diphosphate + Isopentenyl diphosphate <=> Diphosphate + Geranylgeranyl diphosphate (R02061, EC 2.5.1.29). Catalysed by geranylgeranyl diphosphate synthase, type I: M1P56_04185.

[Pyruvate oxidation, pyruvate => acetyl-CoA (module M00307, complete in this genome)]
1. Pyruvate + Thiamin diphosphate => 2-(alpha-Hydroxyethyl)thiamine diphosphate. Pyruvate + Thiamin diphosphate <=> 2-(alpha-Hydroxyethyl)thiamine diphosphate + CO2 (R00014, EC 1.2.4.1, 2.2.1.6). Catalysed by pyruvate dehydrogenase E1 component: aceE (M1P56_05505), aceE (M1P56_20245); acetolactate synthase I/III small subunit: ilvN.
2. 2-(alpha-Hydroxyethyl)thiamine diphosphate + Enzyme N6-(lipoyl)lysine <=> [Dihydrolipoyllysine-residue acetyltransferase] S-acetyldihydrolipoyllysine + Thiamin diphosphate (R03270, EC 1.2.4.1). Catalysed by pyruvate dehydrogenase E1 component: aceE.
3. [Dihydrolipoyllysine-residue acetyltransferase] S-acetyldihydrolipoyllysine => Acetyl-CoA + Enzyme N6-(dihydrolipoyl)lysine. Acetyl-CoA + Enzyme N6-(dihydrolipoyl)lysine <=> CoA + [Dihydrolipoyllysine-residue acetyltransferase] S-acetyldihydrolipoyllysine (R02569, EC 2.3.1.12). Catalysed by pyruvate dehydrogenase E2 component (dihydrolipoyllysine-residue acetyltransferase): sucB (M1P56_06290).
Alternative to steps 1-3: Pyruvate <=> Acetyl-CoA. Pyruvate + CoA + NAD+ <=> Acetyl-CoA + CO2 + NADH + H+ (R00209, EC 1.2.1.104). Catalysed by pyruvate dehydrogenase E1 component: aceE; dihydrolipoyl dehydrogenase: lpdA; pyruvate dehydrogenase E2 component (dihydrolipoyllysine-residue acetyltransferase): sucB. Alternatively: 2 Reduced ferredoxin + Acetyl-CoA + CO2 + 2 H+ <=> 2 Oxidized ferredoxin + Pyruvate + CoA (R01196, EC 1.2.7.11). Catalysed by 2-oxoglutarate/2-oxoacid ferredoxin oxidoreductase subunit alpha: M1P56_00915.
4. Enzyme N6-(dihydrolipoyl)lysine <=> Enzyme N6-(lipoyl)lysine. Reaction R07618 (lpdA), as in step 3 of module M00011.

[Adenine ribonucleotide biosynthesis, IMP => ADP,ATP (module M00049, complete in this genome)]
1. IMP <=> N6-(1,2-Dicarboxyethyl)-AMP. Reaction R01135.
2. N6-(1,2-Dicarboxyethyl)-AMP <=> AMP. N6-(1,2-Dicarboxyethyl)-AMP <=> Fumarate + AMP (R01083, EC 4.3.2.2). Catalysed by adenylosuccinate lyase: purB.
3. AMP => ADP. Reaction R00127 or R00333.
4. ADP <=> ATP. ATP + NDP <=> ADP + Nucleoside triphosphate (R00331, EC 2.7.4.6). Catalysed by nucleoside-diphosphate kinase: ndk.

[Glutathione biosynthesis, glutamate => glutathione (module M00118, complete in this genome)]
1. L-Glutamate <=> gamma-L-Glutamyl-L-cysteine. ATP + L-Glutamate + L-Cysteine <=> ADP + Orthophosphate + gamma-L-Glutamyl-L-cysteine (R00894, EC 6.3.2.2). Catalysed by glutamate---cysteine ligase: egtA (M1P56_21195); glutamate---cysteine ligase / carboxylate-amine ligase: M1P56_22175.
2. gamma-L-Glutamyl-L-cysteine <=> Glutathione. ATP + gamma-L-Glutamyl-L-cysteine + Glycine <=> ADP + Orthophosphate + Glutathione (R00497, EC 6.3.2.3). Catalysed by glutathione synthase: gshB (M1P56_18840).

[Assimilatory sulfate reduction, sulfate => H2S (module M00176, complete in this genome)]
1. Sulfate <=> Adenylyl sulfate. ATP + Sulfate <=> Diphosphate + Adenylyl sulfate (R00529, EC 2.7.7.4). Catalysed by bifunctional enzyme CysN/CysC: cysN (M1P56_25065); sulfate adenylyltransferase subunit 2: cysD (M1P56_15460), cysD (M1P56_24140), cysD (M1P56_25070).
2. Adenylyl sulfate <=> 3'-Phosphoadenylyl sulfate. ATP + Adenylyl sulfate <=> ADP + 3'-Phosphoadenylyl sulfate (R00509, EC 2.7.1.25). Catalysed by adenylylsulfate kinase: cysC (M1P56_15455), cysC (M1P56_24135); bifunctional enzyme CysN/CysC: cysN.
3. 3'-Phosphoadenylyl sulfate <=> Sulfite. Reaction R02021.
4. Sulfite <=> Hydrogen sulfide. Reaction R00858 or R00859.

[UDP-GlcNAc biosynthesis, prokaryotes, Fru-6P => UDP-GlcNAc (module M00909, complete in this genome)]
1. D-Fructose 6-phosphate <=> D-Glucosamine 6-phosphate. Reaction R00768.
2. D-Glucosamine 6-phosphate <=> alpha-D-Glucosamine 1-phosphate. Reaction R02060.
3. alpha-D-Glucosamine 1-phosphate <=> N-Acetyl-alpha-D-glucosamine 1-phosphate. Acetyl-CoA + alpha-D-Glucosamine 1-phosphate <=> CoA + N-Acetyl-alpha-D-glucosamine 1-phosphate (R05332, EC 2.3.1.157). Catalysed by bifunctional UDP-N-acetylglucosamine pyrophosphorylase / glucosamine-1-phosphate N-acetyltransferase: glmU (M1P56_02410).
4. N-Acetyl-alpha-D-glucosamine 1-phosphate <=> UDP-N-acetyl-alpha-D-glucosamine. UTP + N-Acetyl-alpha-D-glucosamine 1-phosphate <=> Diphosphate + UDP-N-acetyl-alpha-D-glucosamine (R00416, EC 2.7.7.23). Catalysed by bifunctional UDP-N-acetylglucosamine pyrophosphorylase / glucosamine-1-phosphate N-acetyltransferase: glmU.

[Tetrahydrofolate biosynthesis, GTP => THF (module M00126, partly present)]
1. GTP <=> Formamidopyrimidine nucleoside triphosphate. GTP + H2O <=> Formamidopyrimidine nucleoside triphosphate (R00428, EC 3.5.4.16). Catalysed by GTP cyclohydrolase IA: folE (M1P56_32005).
2. Formamidopyrimidine nucleoside triphosphate <=> 2,5-Diaminopyrimidine nucleoside triphosphate. Formamidopyrimidine nucleoside triphosphate + H2O <=> 2,5-Diaminopyrimidine nucleoside triphosphate + Formate (R05046, EC 3.5.4.16). Catalysed by GTP cyclohydrolase IA: folE.
3. 2,5-Diaminopyrimidine nucleoside triphosphate <=> 2,5-Diamino-6-(5'-triphosphoryl-3',4'-trihydroxy-2'-oxopentyl)-amino-4-oxopyrimidine (R05048, EC 3.5.4.16). Catalysed by GTP cyclohydrolase IA: folE.
4. 2,5-Diamino-6-(5'-triphosphoryl-3',4'-trihydroxy-2'-oxopentyl)-amino-4-oxopyrimidine <=> 7,8-Dihydroneopterin 3'-triphosphate. 7,8-Dihydroneopterin 3'-triphosphate + H2O <=> 2,5-Diamino-6-(5'-triphosphoryl-3',4'-trihydroxy-2'-oxopentyl)-amino-4-oxopyrimidine (R04639, EC 3.5.4.16). Catalysed by GTP cyclohydrolase IA: folE.
5. 7,8-Dihydroneopterin 3'-triphosphate <=> Dihydroneopterin phosphate. Reaction R04638.
6. Dihydroneopterin phosphate <=> 7,8-Dihydroneopterin. Reaction R04621.
Alternative to steps 5-6: 7,8-Dihydroneopterin 3'-triphosphate <=> 7,8-Dihydroneopterin. 7,8-Dihydroneopterin 3'-triphosphate + 3 H2O <=> 7,8-Dihydroneopterin + 3 Orthophosphate (R04620, EC 3.1.3.1). Catalysed by alkaline phosphatase D: M1P56_06810.
7. 7,8-Dihydroneopterin <=> 6-(Hydroxymethyl)-7,8-dihydropterin. 7,8-Dihydroneopterin <=> Glycolaldehyde + 6-(Hydroxymethyl)-7,8-dihydropterin (R03504, EC 4.1.2.25). Catalysed by 7,8-dihydroneopterin aldolase/epimerase/oxygenase: folB (M1P56_17705), folB (M1P56_31980).
8. 6-(Hydroxymethyl)-7,8-dihydropterin <=> 6-Hydroxymethyl-7,8-dihydropterin diphosphate. ATP + 6-(Hydroxymethyl)-7,8-dihydropterin <=> AMP + 6-Hydroxymethyl-7,8-dihydropterin diphosphate (R03503, EC 2.7.6.3). Catalysed by 2-amino-4-hydroxy-6-hydroxymethyldihydropteridine diphosphokinase: folK (M1P56_31975).
9. From the product of step 7: 6-(Hydroxymethyl)-7,8-dihydropterin <=> Dihydropteroate. 6-(Hydroxymethyl)-7,8-dihydropterin + 4-Aminobenzoate <=> Dihydropteroate + H2O (R03066, EC 2.5.1.15). Catalysed by dihydropteroate synthase: folP (M1P56_31990).
10. From the product of step 8: 6-Hydroxymethyl-7,8-dihydropterin diphosphate <=> Dihydropteroate. 6-Hydroxymethyl-7,8-dihydropterin diphosphate + 4-Aminobenzoate <=> Diphosphate + Dihydropteroate (R03067, EC 2.5.1.15). Catalysed by dihydropteroate synthase: folP.
11. Dihydropteroate <=> Dihydrofolate. Reaction R02237.
12. Dihydrofolate <=> Tetrahydrofolate. Reaction R00936 or R00939.

[Shikimate pathway, phosphoenolpyruvate + erythrose-4P => chorismate (module M00022, partly present)]
1. Phosphoenolpyruvate + D-Erythrose 4-phosphate <=> 2-Dehydro-3-deoxy-D-arabino-heptonate 7-phosphate. Phosphoenolpyruvate + D-Erythrose 4-phosphate + H2O <=> 2-Dehydro-3-deoxy-D-arabino-heptonate 7-phosphate + Orthophosphate (R01826, EC 2.5.1.54). Catalysed by 3-deoxy-7-phosphoheptulonate synthase: M1P56_06575.
2. 2-Dehydro-3-deoxy-D-arabino-heptonate 7-phosphate <=> 3-Dehydroquinate. 2-Dehydro-3-deoxy-D-arabino-heptonate 7-phosphate <=> 3-Dehydroquinate + Orthophosphate (R03083, EC 4.2.3.4). Catalysed by 3-dehydroquinate synthase: aroB (M1P56_09505).
3. 3-Dehydroquinate <=> 3-Dehydroshikimate. 3-Dehydroquinate <=> 3-Dehydroshikimate + H2O (R03084, EC 4.2.1.10). Catalysed by 3-dehydroquinate dehydratase II: aroQ (M1P56_09510).
4. 3-Dehydroshikimate <=> Shikimate. Reaction R02413.
5. Shikimate <=> Shikimate 3-phosphate. Reaction R02412.
6. Shikimate 3-phosphate <=> 5-O-(1-Carboxyvinyl)-3-phosphoshikimate. Phosphoenolpyruvate + Shikimate 3-phosphate <=> Orthophosphate + 5-O-(1-Carboxyvinyl)-3-phosphoshikimate (R03460, EC 2.5.1.19). Catalysed by 3-phosphoshikimate 1-carboxyvinyltransferase: aroA (M1P56_25350), aroA (M1P56_28455).
7. 5-O-(1-Carboxyvinyl)-3-phosphoshikimate <=> Chorismate. 5-O-(1-Carboxyvinyl)-3-phosphoshikimate <=> Chorismate + Orthophosphate (R01714, EC 4.2.3.5). Catalysed by chorismate synthase: aroC (M1P56_09495).

[Siroheme biosynthesis, glutamyl-tRNA => siroheme (module M00846, partly present)]
1. L-Glutamyl-tRNA(Glu) <=> (S)-4-Amino-5-oxopentanoate. Reaction R04109.
2. (S)-4-Amino-5-oxopentanoate <=> 5-Aminolevulinate. Reaction R02272.
3. 5-Aminolevulinate <=> Porphobilinogen. Reaction R00036 (hemB), as in step 4 of module M00121.
4. Porphobilinogen <=> Hydroxymethylbilane. Reaction R00084 (hemC), as in step 5 of module M00121.
5. Hydroxymethylbilane <=> Uroporphyrinogen III. Reaction R03165.
6. Uroporphyrinogen III <=> Precorrin 2. 2 S-Adenosyl-L-methionine + Uroporphyrinogen III <=> 2 S-Adenosyl-L-homocysteine + Precorrin 2 (R03194, EC 2.1.1.107). Catalysed by uroporphyrin-III C-methyltransferase / precorrin-2 dehydrogenase / sirohydrochlorin ferrochelatase: cobA (M1P56_09195).
7. Precorrin 2 <=> Sirohydrochlorin. Precorrin 2 + NAD+ <=> Sirohydrochlorin + NADH + H+ (R03947, EC 1.3.1.76). Catalysed by uroporphyrin-III C-methyltransferase / precorrin-2 dehydrogenase / sirohydrochlorin ferrochelatase: cobA.
8. Sirohydrochlorin <=> Siroheme. Siroheme + 2 H+ <=> Fe2+ + Sirohydrochlorin (R02864, EC 4.99.1.4). Catalysed by uroporphyrin-III C-methyltransferase / precorrin-2 dehydrogenase / sirohydrochlorin ferrochelatase: cobA.

[Guanine ribonucleotide biosynthesis, IMP => GDP,GTP (module M00050, partly present)]
1. IMP <=> Xanthosine 5'-phosphate. Reaction R01130.
2. Xanthosine 5'-phosphate <=> GMP. ATP + Xanthosine 5'-phosphate + Ammonia <=> AMP + Diphosphate + GMP (R01230, EC 6.3.5.2). Catalysed by GMP synthase (glutamine-hydrolysing): guaA (M1P56_30390). Alternatively: ATP + Xanthosine 5'-phosphate + L-Glutamine + H2O <=> AMP + Diphosphate + GMP + L-Glutamate (R01231, EC 6.3.5.2). Catalysed by GMP synthase (glutamine-hydrolysing): guaA.
3. GMP <=> GDP. ATP + GMP <=> ADP + GDP (R00332, EC 2.7.4.8). Catalysed by guanylate kinase: gmk (M1P56_09585).
4. GDP <=> GTP. ATP + GDP <=> ADP + GTP (R00330, EC 2.7.4.6). Catalysed by nucleoside-diphosphate kinase: ndk.

[Deoxyribonucleotide biosynthesis, ADP/GDP/CDP/UDP => dATP/dGTP/dCTP/dUTP (module M00053, partly present)]
1. ADP <=> dADP. Reaction R02017.
2. dADP <=> dATP. ATP + dADP <=> ADP + dATP (R01137, EC 2.7.4.6). Catalysed by nucleoside-diphosphate kinase: ndk.
3. New starting compound: GDP <=> dGDP. Reaction R02019.
4. dGDP <=> dGTP. ATP + dGDP <=> ADP + dGTP (R01857, EC 2.7.4.6). Catalysed by nucleoside-diphosphate kinase: ndk.
5. New starting compound: CDP <=> dCDP. Reaction R02024.
6. dCDP <=> dCTP. ATP + dCDP <=> ADP + dCTP (R02326, EC 2.7.4.6). Catalysed by nucleoside-diphosphate kinase: ndk.
7. New starting compound: UDP <=> dUDP. Reaction R02018.
8. dUDP <=> dUTP. Reaction R02331 (ndk), as in step 2 of module M00938.

[NAD biosynthesis, aspartate => quinolinate => NAD (module M00115, partly present)]
1. L-Aspartate <=> Iminoaspartate. Reaction R00481 or R07410 or R07407.
2. Iminoaspartate <=> Quinolinate. Quinolinate + 2 H2O + Orthophosphate <=> Iminoaspartate + Glycerone phosphate (R04292, EC 2.5.1.72). Catalysed by quinolinate synthase: nadA (M1P56_06375).
3. Quinolinate <=> Nicotinate D-ribonucleotide. Nicotinate D-ribonucleotide + Diphosphate + CO2 <=> Quinolinate + 5-Phospho-alpha-D-ribose 1-diphosphate (R03348, EC 2.4.2.19). Catalysed by nicotinate-nucleotide pyrophosphorylase (carboxylating): nadC (M1P56_31895).
4. Nicotinate D-ribonucleotide <=> Deamino-NAD+. ATP + Nicotinate D-ribonucleotide <=> Diphosphate + Deamino-NAD+ (R03005, EC 2.7.7.18). Catalysed by nicotinate-nucleotide adenylyltransferase: nadD (M1P56_04740).
5. Deamino-NAD+ <=> NAD+. ATP + Deamino-NAD+ + Ammonia <=> AMP + Diphosphate + NAD+ (R00189, EC 6.3.1.5). Catalysed by NAD+ synthase: nadE (M1P56_15190).

[Trehalose biosynthesis, D-glucose-1P => trehalose (module M00565, partly present)]
1. D-Glucose 1-phosphate <=> ADP-glucose. Reaction R00948.
2. ADP-glucose <=> Amylose. Reaction R02421.
3. Amylose <=> Starch (R02110, EC 2.4.1.18). Catalysed by 1,4-alpha-glucan branching enzyme: glgB (M1P56_27315).
4. Starch <=> Maltodextrin. Starch + n H2O <=> (n+1) Maltodextrin (R11261, EC 3.2.1.68). Catalysed by isoamylase: glgX (M1P56_24210), glgX (M1P56_27265).
5. Maltodextrin <=> 1-alpha-D-[(1->4)-alpha-D-Glucosyl](n-1)-alpha-D-glucopyranoside (R01824, EC 5.4.99.15). Catalysed by (1->4)-alpha-D-glucan 1-alpha-D-glucosylmutase: treY (M1P56_24215).
6. 1-alpha-D-[(1->4)-alpha-D-Glucosyl](n-1)-alpha-D-glucopyranoside <=> alpha,alpha-Trehalose. 1-alpha-D-[(1->4)-alpha-D-Glucosyl](n-1)-alpha-D-glucopyranoside + H2O <=> alpha,alpha-Trehalose + Maltodextrin (R11256, EC 3.2.1.141). Catalysed by maltooligosyltrehalose trehalohydrolase: treZ (M1P56_24230).

[Lysine degradation, bacteria, L-lysine => succinate (module M00956, partly present)]
1. L-Lysine <=> Cadaverine. Reaction R00462.
2. Cadaverine <=> 5-Aminopentanal. Cadaverine + 2-Oxoglutarate <=> 5-Aminopentanal + L-Glutamate (R12214, EC 2.6.1.82). Catalysed by putrescine aminotransferase: M1P56_23235.
3. 5-Aminopentanal <=> 5-Aminopentanoate. Reaction R12215.
4. 5-Aminopentanoate <=> 5-Oxopentanoate. 5-Aminopentanoate + 2-Oxoglutarate <=> 5-Oxopentanoate + L-Glutamate (R02274, EC 2.6.1.48). Catalysed by 4-aminobutyrate aminotransferase / (S)-3-amino-2-methylpropionate transaminase / 5-aminovalerate transaminase: gabT (M1P56_26290).
5. 5-Oxopentanoate <=> Glutarate. 5-Oxopentanoate + NAD+ + H2O <=> Glutarate + NADH + H+ (R02401, EC 1.2.1.20). Catalysed by succinate-semialdehyde dehydrogenase / glutarate-semialdehyde dehydrogenase: M1P56_20130, M1P56_30410.
6. Glutarate + 2-Oxoglutarate <=> (S)-2-Hydroxyglutarate + Succinate. Reaction R12216.
7. (S)-2-Hydroxyglutarate <=> 2-Oxoglutarate. (S)-2-Hydroxyglutarate + Quinone <=> 2-Oxoglutarate + Hydroquinone (R12217, EC 1.1.5.13). Catalysed by (S)-2-hydroxyglutarate dehydrogenase: lhgO (M1P56_00305).

[GABA (gamma-Aminobutyrate) shunt (module M00027, partly present)]
1. L-Glutamate <=> 4-Aminobutanoate. Reaction R00261.
2. 4-Aminobutanoate <=> Succinate semialdehyde. 4-Aminobutanoate + 2-Oxoglutarate <=> Succinate semialdehyde + L-Glutamate (R01648, EC 2.6.1.19). Catalysed by 4-aminobutyrate aminotransferase / (S)-3-amino-2-methylpropionate transaminase / 5-aminovalerate transaminase: gabT.
3. Succinate semialdehyde <=> Succinate. Succinate semialdehyde + NAD+ + H2O <=> Succinate + NADH + H+ (R00713, EC 1.2.1.16). Catalysed by succinate-semialdehyde dehydrogenase / glutarate-semialdehyde dehydrogenase: M1P56_20130, M1P56_30410. Alternatively: Succinate semialdehyde + NADP+ + H2O <=> Succinate + NADPH + H+ (R00714, EC 1.2.1.16, 1.2.1.79). Catalysed by succinate-semialdehyde dehydrogenase / glutarate-semialdehyde dehydrogenase: M1P56_20130, M1P56_30410.

[Ornithine biosynthesis, glutamate => ornithine (module M00028, partly present)]
1. L-Glutamate <=> N-Acetyl-L-glutamate. Reaction R00259.
2. N-Acetyl-L-glutamate <=> N-Acetyl-L-glutamate 5-phosphate. ATP + N-Acetyl-L-glutamate <=> ADP + N-Acetyl-L-glutamate 5-phosphate (R02649, EC 2.7.2.8). Catalysed by acetylglutamate kinase: argB (M1P56_09010), argB (M1P56_20280).
3. N-Acetyl-L-glutamate 5-phosphate <=> N-Acetyl-L-glutamate 5-semialdehyde. N-Acetyl-L-glutamate 5-semialdehyde + Orthophosphate + NADP+ <=> N-Acetyl-L-glutamate 5-phosphate + NADPH + H+ (R03443, EC 1.2.1.38). Catalysed by N-acetyl-gamma-glutamyl-phosphate reductase: argC (M1P56_09000), argC (M1P56_20275).
4. N-Acetyl-L-glutamate 5-semialdehyde <=> N-Acetylornithine. N-Acetylornithine + 2-Oxoglutarate <=> N-Acetyl-L-glutamate 5-semialdehyde + L-Glutamate (R02283, EC 2.6.1.11). Catalysed by acetylornithine/N-succinyldiaminopimelate aminotransferase: M1P56_20285.
5. N-Acetylornithine <=> L-Ornithine. Reaction R00669 or R02282.

[Lysine biosynthesis, mediated by LysW, 2-aminoadipate => lysine (module M00031, partly present)]
1. L-2-Aminoadipate <=> LysW-gamma-L-alpha-aminoadipate. L-2-Aminoadipate + alpha-Aminoadipate carrier protein LysW + ATP <=> LysW-gamma-L-alpha-aminoadipate + ADP + Orthophosphate (R09775, EC 6.3.2.43). Catalysed by [lysine-biosynthesis-protein LysW]---L-2-aminoadipate ligase: lysX (M1P56_15440).
2. LysW-gamma-L-alpha-aminoadipate <=> LysW-gamma-L-alpha-aminoadipyl 6-phosphate. Reaction R09776.
3. LysW-gamma-L-alpha-aminoadipyl 6-phosphate <=> LysW-gamma-L-alpha-aminoadipate 6-semialdehyde. LysW-gamma-L-alpha-aminoadipyl 6-phosphate + NADPH + H+ <=> LysW-gamma-L-alpha-aminoadipate 6-semialdehyde + NADP+ + Orthophosphate (R09777, EC 1.2.1.103). Catalysed by [amino group carrier protein]-6-phospho-L-2-aminoadipate/5-phospho-L-glutamate reductase: argC (M1P56_15435).
4. LysW-gamma-L-alpha-aminoadipate 6-semialdehyde <=> LysW-gamma-L-lysine. Reaction R09778.
5. LysW-gamma-L-lysine <=> L-Lysine. LysW-gamma-L-lysine + H2O <=> L-Lysine + alpha-Aminoadipate carrier protein LysW (R09779, EC 3.5.1.130). Catalysed by [amino group carrier protein]-lysine/ornithine hydrolase: M1P56_15425.

[Pyrimidine ribonucleotide biosynthesis, UMP => UDP/UTP,CDP/CTP (module M00052, partly present)]
1. UMP <=> UDP. ATP + UMP <=> ADP + UDP (R00158, EC 2.7.4.22). Catalysed by uridylate kinase: pyrH (M1P56_26470).
2. UDP <=> UTP. ATP + UDP <=> ADP + UTP (R00156, EC 2.7.4.6). Catalysed by nucleoside-diphosphate kinase: ndk.
3. UTP <=> CTP. Reaction R00571 or R00573.
4. CTP <=> CDP. ATP + CDP <=> ADP + CTP (R00570, EC 2.7.4.6). Catalysed by nucleoside-diphosphate kinase: ndk.

[Pantothenate biosynthesis, valine/L-aspartate => pantothenate (module M00119, partly present)]
1. L-Valine <=> 3-Methyl-2-oxobutanoic acid. Reaction R01214 (M1P56_26915), as in step 5 of module M00019.
2. 3-Methyl-2-oxobutanoic acid <=> 2-Dehydropantoate. 5,10-Methylenetetrahydrofolate + 3-Methyl-2-oxobutanoic acid + H2O <=> Tetrahydrofolate + 2-Dehydropantoate (R01226, EC 2.1.2.11). Catalysed by 3-methyl-2-oxobutanoate hydroxymethyltransferase: panB (M1P56_06055).
3. 2-Dehydropantoate <=> (R)-Pantoate. Reaction R02472.
4. New starting compound: L-Aspartate <=> beta-Alanine. Reaction R00489.
5. (R)-Pantoate + beta-Alanine <=> Pantothenate. ATP + (R)-Pantoate + beta-Alanine <=> AMP + Diphosphate + Pantothenate (R02473, EC 6.3.2.1). Catalysed by pantoate--beta-alanine ligase: panC (M1P56_31905).

[Isoleucine biosynthesis, pyruvate => 2-oxobutanoate (module M00535, partly present)]
1. Pyruvate <=> (R)-2-Methylmalate. Reaction R07399.
2. (R)-2-Methylmalate <=> 2-Methylmaleate. (R)-2-Methylmalate <=> 2-Methylmaleate + H2O (R03896, EC 4.2.1.35). Catalysed by 3-isopropylmalate/(R)-2-methylmalate dehydratase large subunit: leuC; 3-isopropylmalate/(R)-2-methylmalate dehydratase small subunit: leuD.
3. 2-Methylmaleate <=> D-erythro-3-Methylmalate. 2-Methylmaleate + H2O <=> D-erythro-3-Methylmalate (R03898, EC 4.2.1.35). Catalysed by 3-isopropylmalate/(R)-2-methylmalate dehydratase large subunit: leuC; 3-isopropylmalate/(R)-2-methylmalate dehydratase small subunit: leuD.
4. D-erythro-3-Methylmalate <=> 2-Oxobutanoate. 2-Oxobutanoate + CO2 + NADH + H+ <=> D-erythro-3-Methylmalate + NAD+ (R00994, EC 1.1.1.85). Catalysed by 3-isopropylmalate dehydrogenase: M1P56_26920.

[Glycine cleavage system (module M00621, partly present)]
1. Glycine + Lipoylprotein <=> [Protein]-S8-aminomethyldihydrolipoyllysine + CO2. Reaction R03425.
2. [Protein]-S8-aminomethyldihydrolipoyllysine + Tetrahydrofolate <=> Dihydrolipoylprotein + 5,10-Methylenetetrahydrofolate + Ammonia (R04125, EC 2.1.2.10). Catalysed by glycine cleavage system T protein (aminomethyltransferase): gcvT (M1P56_27200).
3. Dihydrolipoylprotein <=> Lipoylprotein. Dihydrolipoylprotein + NAD+ <=> Lipoylprotein + NADH + H+ (R03815, EC 1.8.1.4). Catalysed by dihydrolipoyl dehydrogenase: lpdA.
4. From the substrate of step 2: Glycine + Tetrahydrofolate <=> Ammonia + 5,10-Methylenetetrahydrofolate. Glycine + Tetrahydrofolate + NAD+ <=> 5,10-Methylenetetrahydrofolate + Ammonia + CO2 + NADH + H+ (R01221, EC 1.4.1.27). Catalysed by dihydrolipoyl dehydrogenase: lpdA; glycine cleavage system T protein (aminomethyltransferase): gcvT; glycine cleavage system H protein: gcvH (M1P56_27205).

[Thiamine biosynthesis, archaea, AIR (+ NAD+) => TMP/TPP (module M00896, partly present)]
1. Glycine + NAD+ <=> ADP-5-ethyl-4-methylthiazole-2-carboxylate. Reaction R12026.
2. ADP-5-ethyl-4-methylthiazole-2-carboxylate <=> 2-(2-Carboxy-4-methylthiazol-5-yl)ethyl phosphate. Reaction R10711.
3. New starting compound: Aminoimidazole ribotide <=> 4-Amino-2-methyl-5-(phosphooxymethyl)pyrimidine. Aminoimidazole ribotide + S-Adenosyl-L-methionine <=> 4-Amino-2-methyl-5-(phosphooxymethyl)pyrimidine + 5'-Deoxyadenosine + L-Methionine + Formate + CO (R03472, EC 4.1.99.17). Catalysed by phosphomethylpyrimidine synthase: thiC (M1P56_33720).
4. 4-Amino-2-methyl-5-(phosphooxymethyl)pyrimidine <=> 4-Amino-5-hydroxymethyl-2-methylpyrimidine diphosphate. Reaction R04509.
5. 4-Amino-5-hydroxymethyl-2-methylpyrimidine diphosphate + 2-(2-Carboxy-4-methylthiazol-5-yl)ethyl phosphate <=> Thiamin monophosphate. 4-Amino-5-hydroxymethyl-2-methylpyrimidine diphosphate + 2-(2-Carboxy-4-methylthiazol-5-yl)ethyl phosphate <=> Thiamin monophosphate + Diphosphate + CO2 (R10712, EC 2.5.1.3). Catalysed by thiamine-phosphate pyrophosphorylase: thiE (M1P56_06630).
6. Thiamin monophosphate <=> Thiamin diphosphate. ATP + Thiamin monophosphate <=> ADP + Thiamin diphosphate (R00617, EC 2.7.4.16). Catalysed by thiamine-monophosphate kinase: M1P56_26710.

[Ergothioneine biosynthesis, bacteria, histidine => ergothioneine (module M01062, partly present)]
1. L-Glutamate + L-Cysteine <=> gamma-L-Glutamyl-L-cysteine. Reaction R00894 (egtA, M1P56_22175), as in step 1 of module M00118.
2. New starting compound: L-Histidine <=> Hercynine. Reaction R01169.
3. gamma-L-Glutamyl-L-cysteine + Hercynine <=> gamma-L-Glutamyl-S-(hercyn-2-yl)-L-cysteine S-oxide. Hercynine + gamma-L-Glutamyl-L-cysteine + Oxygen <=> gamma-L-Glutamyl-S-(hercyn-2-yl)-L-cysteine S-oxide + H2O (R11013, EC 1.14.99.50). Catalysed by gamma-glutamyl hercynylcysteine S-oxide synthase: egtB (M1P56_21200).
4. gamma-L-Glutamyl-S-(hercyn-2-yl)-L-cysteine S-oxide <=> S-(Hercyn-2-yl)-L-cysteine S-oxide. gamma-L-Glutamyl-S-(hercyn-2-yl)-L-cysteine S-oxide + H2O <=> S-(Hercyn-2-yl)-L-cysteine S-oxide + L-Glutamate (R11021, EC 3.5.1.118). Catalysed by gamma-glutamyl hercynylcysteine S-oxide hydrolase: egtC (M1P56_21205).
5. S-(Hercyn-2-yl)-L-cysteine S-oxide <=> Ergothioneine. Reaction R11023.

[Serine biosynthesis, glycerate-3P => serine (module M00020, partly present)]
1. 3-Phospho-D-glycerate <=> 3-Phosphonooxypyruvate. Reaction R01513.
2. 3-Phosphonooxypyruvate <=> O-Phospho-L-serine. O-Phospho-L-serine + 2-Oxoglutarate <=> 3-Phosphonooxypyruvate + L-Glutamate (R04173, EC 2.6.1.52). Catalysed by phosphoserine aminotransferase: serC (M1P56_30700).
3. O-Phospho-L-serine <=> L-Serine. O-Phospho-L-serine + H2O <=> L-Serine + Orthophosphate (R00582, EC 3.1.3.3). Catalysed by phosphoserine phosphatase: serB (M1P56_07800).
